One subsystem of 471876.6 (emmamglass/PATHGENN), a genome-scale metabolic model of Streptococcus pyogenes NZ131: 7 reactions and 10 genes.
The model file names no subsystems; reactions are grouped by the subsystem or pathway that their identifiers have in BiGG, VMH, KEGG or MetaCyc, so a group may be only a fragment of its pathway.
Identifiers like spg:SpyM3_0664 are KEGG genes, often of other species, which seem to stand in for this genome's matching genes.

reaction | equation | compartment | EC | gene rule | PMID
dihydrolipoylprotein:NAD+ oxidoreductase | Dihydrolipolprotein + NAD <-> Lipoylprotein + NADH + H+ | cytosol | 1.8.1.4 | spg:SpyM3_0664 | -
R09800 | Ectoine + H2O <-> (2S)-2-acetamido-4-aminobutanoate | cytosol | 3.5.4.44 | cace:CACET_c38080 or ocn:CUC15_04445 | -
L-O-Phosphoserine phosphohydrolase | phosphoserine + H2O -> Phosphate + L-Serine | cytosol | 3.1.3.3 | pmg:P9301_05411 or obj:EIO64_02585 | -
L-Serine Ammonia-Lyase | L-Serine -> NH3 + Pyruvate | cytosol | 4.2.1.13, 4.3.1.17, 4.3.1.19 | spm:spyM18_2225 or soz:Spy49_1794 | -
5,10-Methylenetetrahydrofolate:glycine hydroxymethyltransferase | L-Serine + Tetrahydrofolate <-> H2O + Glycine + 5-10-Methylenetetrahydrofolate | cytosol | 2.1.2.1 | soz:Spy49_0898 | -
Aspartate-Semialdehyde Dehydrogenase | 4-Phospho-L-aspartate + NADPH + H+ <-> NADP + Phosphate + L-Aspartate4-semialdehyde | cytosol | 1.2.1.11 | kci:CKCE_0405 | -
L-2,4-diaminobutyrate:2-oxoglutarate 4-aminotransferase | L-Aspartate4-semialdehyde + L-Glutamate <-> L-2,4-Diaminobutyrate + 2-Oxoglutarate | cytosol | 2.6.1.-, 2.6.1.76 | thk:CCZ27_04215 | -

Subsystem: Glycine, serine and threonine metabolism